# Biosynthesis of nucleotide sugars - Gordonia bronchialis
KEGG pathway gbr01250
Organism: Gordonia bronchialis (Prokaryotes > Bacteria > Actinomycetota > Gordonia)
Projected from a reference pathway through KEGG orthologs, so not all of it need apply to this organism.
Class: Pathway map

[UDP-MurNAc biosynthesis, Fru-6P => UDP-MurNAc (module M00995, complete in this genome)]
Step 1: D-Fructose 6-phosphate => D-Glucosamine 6-phosphate. L-Glutamine + D-Fructose 6-phosphate <=> L-Glutamate + D-Glucosamine 6-phosphate (R00768, EC 2.6.1.16). Catalysed by glutamine---fructose-6-phosphate transaminase (isomerizing): Gbro_1709.
Step 2: D-Glucosamine 6-phosphate => alpha-D-Glucosamine 1-phosphate. alpha-D-Glucosamine 1-phosphate <=> D-Glucosamine 6-phosphate (R02060, EC 5.4.2.10). Catalysed by phosphoglucosamine mutase: Gbro_1687.
Step 3: alpha-D-Glucosamine 1-phosphate => N-Acetyl-alpha-D-glucosamine 1-phosphate. Acetyl-CoA + alpha-D-Glucosamine 1-phosphate <=> CoA + N-Acetyl-alpha-D-glucosamine 1-phosphate (R05332, EC 2.3.1.157). Catalysed by bifunctional UDP-N-acetylglucosamine pyrophosphorylase / glucosamine-1-phosphate N-acetyltransferase: Gbro_1546.
Step 4: N-Acetyl-alpha-D-glucosamine 1-phosphate => UDP-N-acetyl-alpha-D-glucosamine. UTP + N-Acetyl-alpha-D-glucosamine 1-phosphate <=> Diphosphate + UDP-N-acetyl-alpha-D-glucosamine (R00416, EC 2.7.7.23). Catalysed by bifunctional UDP-N-acetylglucosamine pyrophosphorylase / glucosamine-1-phosphate N-acetyltransferase: Gbro_1546.
Step 5: UDP-N-acetyl-alpha-D-glucosamine => UDP-N-acetyl-3-(1-carboxyvinyl)-D-glucosamine. Phosphoenolpyruvate + UDP-N-acetyl-alpha-D-glucosamine <=> UDP-N-acetyl-3-(1-carboxyvinyl)-D-glucosamine + Orthophosphate (R00660, EC 2.5.1.7). Catalysed by UDP-N-acetylglucosamine 1-carboxyvinyltransferase: Gbro_1925.
Step 6: UDP-N-acetyl-3-(1-carboxyvinyl)-D-glucosamine => UDP-N-acetylmuramate. UDP-N-acetylmuramate + NAD+ <=> UDP-N-acetyl-3-(1-carboxyvinyl)-D-glucosamine + NADH + H+ (R03191, EC 1.3.1.98). Catalysed by UDP-N-acetylmuramate dehydrogenase: Gbro_0778. Alternatively: UDP-N-acetylmuramate + NADP+ <=> UDP-N-acetyl-3-(1-carboxyvinyl)-D-glucosamine + NADPH + H+ (R03192, EC 1.3.1.98). Catalysed by UDP-N-acetylmuramate dehydrogenase: Gbro_0778.

[UDP-Glc biosynthesis, Glc => UDP-Glc (module M00549, complete in this genome)]
Step 1: alpha-D-Glucose => alpha-D-Glucose 6-phosphate. ATP + alpha-D-Glucose <=> ADP + alpha-D-Glucose 6-phosphate (R01786, EC 2.7.1.2). Catalysed by glucokinase: Gbro_3041. Alternatively: Polyphosphate + alpha-D-Glucose <=> Polyphosphate + alpha-D-Glucose 6-phosphate (R02189, EC 2.7.1.63). Catalysed by polyphosphate glucokinase: Gbro_2246.
Step 2: alpha-D-Glucose 6-phosphate => D-Glucose 1-phosphate. D-Glucose 1-phosphate <=> alpha-D-Glucose 6-phosphate (R00959, EC 5.4.2.2). Catalysed by phosphoglucomutase: Gbro_3442.
Step 3: D-Glucose 1-phosphate => UDP-glucose. UTP + D-Glucose 1-phosphate <=> Diphosphate + UDP-glucose (R00289, EC 2.7.7.9). Catalysed by UTP--glucose-1-phosphate uridylyltransferase: Gbro_1413.

[dTDP-L-Rha biosynthesis, Glc-1P => dTDP-L-Rha (module M00793, complete in this genome)]
Step 1: D-Glucose 1-phosphate => dTDP-glucose. dTTP + D-Glucose 1-phosphate <=> Diphosphate + dTDP-glucose (R02328, EC 2.7.7.24). Catalysed by glucose-1-phosphate thymidylyltransferase: Gbro_0596.
Step 2: dTDP-glucose => dTDP-4-oxo-6-deoxy-D-glucose. dTDP-glucose <=> dTDP-4-oxo-6-deoxy-D-glucose + H2O (R06513, EC 4.2.1.46). Catalysed by dTDP-glucose 4,6-dehydratase: Gbro_0595.
Step 3: dTDP-4-oxo-6-deoxy-D-glucose <=> dTDP-4-dehydro-beta-L-rhamnose (R06514, EC 5.1.3.13). Catalysed by dTDP-4-dehydrorhamnose 3,5-epimerase: Gbro_0597.
Step 4: dTDP-4-dehydro-beta-L-rhamnose => dTDP-L-rhamnose. dTDP-L-rhamnose + NADP+ <=> dTDP-4-dehydro-beta-L-rhamnose + NADPH + H+ (R02777, EC 1.1.1.133). Catalysed by dTDP-4-dehydrorhamnose reductase: Gbro_1853.

[GDP-Man biosynthesis, Fru-6P => GDP-Man (module M01000, complete in this genome)]
Step 1: D-Fructose 6-phosphate <=> D-Mannose 6-phosphate. D-Mannose 6-phosphate <=> D-Fructose 6-phosphate (R00772, EC 5.3.1.8). Catalysed by mannose-6-phosphate isomerase: Gbro_3297.
Step 2: D-Mannose 6-phosphate <=> D-Mannose 1-phosphate (R01818, EC 5.4.2.8). Catalysed by phosphomannomutase: Gbro_2498.
Step 3: D-Mannose 1-phosphate => GDP-mannose. GTP + D-Mannose 1-phosphate <=> Diphosphate + GDP-mannose (R00885, EC 2.7.7.13). Catalysed by mannose-1-phosphate guanylyltransferase: Gbro_1855.

[UDP-Galf biosynthesis, UDP-Glc => UDP-Galf (module M01004, complete in this genome)]
Step 1: UDP-glucose <=> UDP-alpha-D-galactose (R00291, EC 5.1.3.2). Catalysed by UDP-glucose 4-epimerase: Gbro_0593, Gbro_1006.
Step 2: UDP-alpha-D-galactose <=> UDP-alpha-D-galactofuranose (R00505, EC 5.4.99.9). Catalysed by UDP-galactopyranose mutase: Gbro_0204.

[Further reactions]
  UDP-glucose => UDP-glucuronate. UDP-glucose + H2O + 2 NAD+ <=> UDP-glucuronate + 2 NADH + 2 H+ (R00286, EC 1.1.1.22). Catalysed by UDPglucose 6-dehydrogenase: Gbro_4346.
  D-Glucose 1-phosphate => ADP-glucose. ATP + D-Glucose 1-phosphate <=> Diphosphate + ADP-glucose (R00948, EC 2.7.7.27). Catalysed by glucose-1-phosphate adenylyltransferase: Gbro_2700, Gbro_3305.
  alpha-D-Glucose 6-phosphate <=> D-Fructose 6-phosphate (R13199, EC 5.3.1.9). Catalysed by glucose-6-phosphate isomerase: Gbro_1334.
  UDP-L-arabinose <=> UDP-L-arabinofuranose (R09009, EC 5.4.99.9). Catalysed by UDP-galactopyranose mutase: Gbro_0204.
  D-Fructose => D-Fructose 6-phosphate. ATP + D-Fructose <=> ADP + D-Fructose 6-phosphate (R00760, EC 2.7.1.4). Catalysed by fructokinase: Gbro_1269.

[Modules complete in this genome]
  UDP-Glc biosynthesis, Glc => UDP-Glc (M00549)
  dTDP-L-Rha biosynthesis, Glc-1P => dTDP-L-Rha (M00793)
  UDP-GlcNAc biosynthesis, prokaryotes, Fru-6P => UDP-GlcNAc (M00909)
  UDP-MurNAc biosynthesis, Fru-6P => UDP-MurNAc (M00995)
  UDP-Galf biosynthesis, UDP-Glc => UDP-Galf (M01004)
  GDP-Man biosynthesis, Fru-6P => GDP-Man (M01000)
